A KEGG organism pathway
Organism: Elizabethkingia sp. M8 (Prokaryotes > Bacteria > Bacteroidota > Elizabethkingia)
The steps and any description are KEGG's general ones. This genome's genes are matched to them by orthology.

## Reaction sequence 1
(1) D-Glucose 1-phosphate => dTDP-glucose. dTTP + D-Glucose 1-phosphate <=> Diphosphate + dTDP-glucose (R02328, EC 2.7.7.24). Catalysed by glucose-1-phosphate thymidylyltransferase: rfbA (JCR23_14795).
(2) dTDP-glucose => dTDP-4-oxo-6-deoxy-D-glucose. dTDP-glucose <=> dTDP-4-oxo-6-deoxy-D-glucose + H2O (R06513, EC 4.2.1.46). Catalysed by dTDP-glucose 4,6-dehydratase: rfbB (JCR23_14790).
(3) dTDP-4-oxo-6-deoxy-D-glucose <=> dTDP-4-dehydro-beta-L-rhamnose (R06514, EC 5.1.3.13). Catalysed by dTDP-4-dehydrorhamnose 3,5-epimerase: rfbC (JCR23_14785).
(4) dTDP-4-dehydro-beta-L-rhamnose => dTDP-L-rhamnose. dTDP-L-rhamnose + NADP+ <=> dTDP-4-dehydro-beta-L-rhamnose + NADPH + H+ (R02777, EC 1.1.1.133). Catalysed by dTDP-4-dehydrorhamnose reductase: rfbD (JCR23_09195), JCR23_11070.

## Further reactions
* D-Glucose 1-phosphate <=> D-Glucose 6-phosphate (R08639, EC 5.4.2.2). Catalysed by phosphoglucomutase: JCR23_02235.
* D-Glucose => D-Glucose 6-phosphate. ATP + D-Glucose <=> ADP + D-Glucose 6-phosphate (R00299, EC 2.7.1.2). Catalysed by glucokinase: glk (JCR23_05795); glucokinase: JCR23_12095.

Name of this pathway: Streptomycin biosynthesis - Elizabethkingia sp. M8
KEGG pathway eliz00521
Class: Metabolism > Biosynthesis of other secondary metabolites

## Modules complete in this genome
* dTDP-L-Rha biosynthesis, Glc-1P => dTDP-L-Rha (M00793)
